Cardiolipin Biosynthesis CL(18:1(9Z)/18:0/14:0/20:3(11Z,14Z,17Z)) (SMP0652516)

Organism: Rattus norvegicus
Category: Metabolite Pathway / Metabolic
Propagated by homology from SMP0214410

Description
Cardiolipin (CL) is an important component of the inner mitochondrial membrane where it constitutes about 20% of the total lipid composition. It is essential for the optimal function of numerous enzymes that are involved in mitochondrial energy metabolism (Wikipedia). Cardiolipin biosynthesis occurs mainly in the mitochondria, but there also exists an alternative synthesis route for CDP-diacylglycerol that takes place in the endoplasmic reticulum. This second route may supplement this pathway. All membrane-localized enzymes are coloured dark green in the image. First, dihydroxyacetone phosphate (or glycerone phosphate) from glycolysis is used by the cytosolic enzyme glycerol-3-phosphate dehydrogenase [NAD(+)] to synthesize sn-glycerol 3-phosphate. Second, the mitochondrial outer membrane enzyme glycerol-3-phosphate acyltransferase esterifies an acyl-group to the sn-1 position of sn-glycerol 3-phosphate to form 1-acyl-sn-glycerol 3-phosphate (lysophosphatidic acid or LPA). Third, the enzyme 1-acyl-sn-glycerol-3-phosphate acyltransferase converts LPA into phosphatidic acid (PA or 1,2-diacyl-sn-glycerol 3-phosphate) by esterifying an acyl-group to the sn-2 position of the glycerol backbone. PA is then transferred to the inner mitochondrial membrane to continue cardiolipin synthesis. Fourth, magnesium-dependent phosphatidate cytidylyltransferase catalyzes the conversion of PA into CDP-diacylglycerol. Fifth, CDP-diacylglycerol--glycerol-3-phosphate 3-phosphatidyltransferase synthesizes phosphatidylglycerophosphate (PGP). Sixth, phosphatidylglycerophosphatase and protein-tyrosine phosphatase dephosphorylates PGP to form phosphatidylglycerol (PG). Last, cardiolipin synthase catalyzes the synthesis of cardiolipin by transferring a phosphatidyl group from a second CDP-diacylglycerol to PG. It requires a divalent metal cation cofactor.

References
PMID 15057822, PMID 22673903, PMID 15489334, PMID 15632090